Leptolyngbya_sp.O-77 (paromita98/RECONSTRUCTION-OF-GENOME-SCALE-METABOLIC-MODEL): 3-hydroxypropanoate cycle
Organism: an organism or community that the file does not name
6 reactions and 13 genes.

1. carbonate hydro-lyase (carbon-dioxide-forming) (rxn00102_c0), EC 4.2.1.1
   H+ + H2CO3 ⇌ H2O + CO2  (cytosol)
   Genes: NZ_AP017367_1_2081807_2080590 and NZ_AP017367_1_3983200_3984381 and NZ_AP017367_1_4224293_4223769 and NZ_AP017367_1_4224978_4224391 and NZ_AP017367_1_4289057_4288458 and NZ_AP017367_1_5157428_5156220 and NZ_AP017367_1_563911_562415

2. 3-oxopropanoate:NADP+ oxidoreductase (CoA-malonylating) (rxn00532_c0), EC 1.2.1.18
   NADP + CoA + 3-Oxopropanoate ⇌ H+ + NADPH + Malonyl-CoA  (cytosol)
   Genes: NZ_AP017367_1_2937659_2939098 or NZ_AP017367_1_3377048_3378463

3. Acetyl-CoA carbon-dioxide ligase (rxn05321_c0), EC 2.1.3.15
   Acetyl-CoA + carboxybiotin → Malonyl-CoA + BIOT  (cytosol)
   Genes: NZ_AP017367_1_1452837_1451884 and NZ_AP017367_1_3870045_3870905

4. 3-hydroxypropionate:NADP+ oxidoreductase (rxn16149_c0), EC 1.1.1.298
   H+ + NADPH + 3-Oxopropanoate → NADP + Hydracrylic acid  (cytosol)
   Genes: NZ_AP017367_1_924451_925200

5. biotin-carboxyl-carrier-protein:carbon-dioxide ligase (ADP-forming) (rxn06672_c0), EC 6.3.4.14
   ATP + H2CO3 + Holo-[carboxylase] → Phosphate + H+ + ADP + Carboxybiotin-carboxyl-carrier protein  (cytosol)
   Genes: NZ_AP017367_1_1117856_1116519

6. Acetyl-CoA:carbon-dioxide ligase (ADP-forming) (rxn06673_c0), EC 2.1.3.15
   Acetyl-CoA + Carboxybiotin-carboxyl-carrier protein → Malonyl-CoA + Holo-[carboxylase]  (cytosol)
   Genes: NZ_AP017367_1_1452837_1451884 and NZ_AP017367_1_3870045_3870905

Genes: NZ_AP017367_1_2081807_2080590, NZ_AP017367_1_3983200_3984381, NZ_AP017367_1_4224293_4223769, NZ_AP017367_1_4224978_4224391, NZ_AP017367_1_4289057_4288458, NZ_AP017367_1_5157428_5156220, NZ_AP017367_1_563911_562415, NZ_AP017367_1_2937659_2939098, NZ_AP017367_1_3377048_3378463, NZ_AP017367_1_1452837_1451884, NZ_AP017367_1_3870045_3870905, NZ_AP017367_1_1117856_1116519, NZ_AP017367_1_924451_925200